lactate biosynthesis (archaea) in Brevundimonas naejangsanensis
Subsystem of Brevundimonas-naejangsanensis (paromita98/RECONSTRUCTION-OF-GENOME-SCALE-METABOLIC-MODEL), a genome-scale metabolic model of Brevundimonas naejangsanensis. It holds 3 reactions and 4 genes.

reaction | equation | compartment | EC | gene rule | PMID
rxn00149_c0: Pyruvaldehyde:NAD+ oxidoreductase | H2O + NAD + 2-Oxopropanal → 2 H+ + Pyruvate + NADH | cytosol | 1.2.1.22 | NZ_CP032707_1_1326563_1327969 or NZ_CP032707_1_1634273_1632831 or NZ_CP032707_1_2027295_2025856 | -
rxn01620_c0: L-Fuculose-1-phosphate lactaldehyde-lyase | L-Fuculose1-phosphate ⇌ Glycerone-phosphate + L-Lactaldehyde | cytosol | 4.1.2.17 | NZ_CP032707_1_2178258_2179001 | -
rxn01053_c0: (S)-lactaldehyde:NAD+ oxidoreductase | H2O + NAD + L-Lactaldehyde → 2 H+ + NADH + L-Lactate | cytosol | 1.2.1.21 | NZ_CP032707_1_1326563_1327969 or NZ_CP032707_1_1634273_1632831 or NZ_CP032707_1_2027295_2025856 | -